One subsystem of AGORA2 Streptococcus agalactiae GB00206, a genome-scale metabolic model of Streptococcus agalactiae GB00206, version 2.01: 24 reactions and 30 genes.

- Acetyl-CoA + L-homoserine <=> O-Acetyl-L-homoserine + CoA in the cytosol. homoserine O-trans-acetylase (EC 2.3.1.31), no gene assigned.
- O-Acetyl-L-homoserine + Reduced thioredoxin + thiosulfate(2-) <=> Acetate + H+ + L-homocysteine + Sulfite + Oxidized thioredoxin in the cytosol. O-Acetyl-L-homoserine acetate-lyase (EC 2.5.1.49), no gene assigned.
- O-Acetyl-L-serine + Reduced thioredoxin + thiosulfate(2-) <=> Acetate + L-cysteine + H+ + Sulfite + Oxidized thioredoxin in the cytosol. cysteine synthase (Thiosulfate) (EC 2.5.1.47), encoded by SAG0316_RS121850.
- L-cysteine + H2O => Hydrogen sulfide + Ammonium + Pyruvate in the cytosol. Cysteine Desulfhydrase (EC 4.4.1.1), encoded by SAG0316_RS114285 or WP_000568321.1.
- O-Acetyl-L-serine + Hydrogen sulfide => Acetate + L-cysteine + H+ in the cytosol. cysteine synthase (EC 2.5.1.47), encoded by 1154907.3.14_5.peg.
- 3-Sulfolactate <=> H+ + Pyruvate + Sulfite in the cytosol. 3-sulfolactate bisulfite-lyase, encoded by gloA [WP_001116199.1] or SAG0316_RS112375.
- 3-mercaptopyruvate + Sulfite => Pyruvate + thiosulfate(2-) in the cytosol. 3-Mercaptopyruvate:Cyanide Sulfurtransferase (EC 2.8.1.2), encoded by SAG0316_RS118695 or WP_000009961.1.
- L-Methionine Sulfoxide + Reduced thioredoxin <=> H2O + L-methionine + Oxidized thioredoxin in the cytosol. L-methionine-S-oxide reductase, reversible (EC 1.8.4.13, 1.8.4.14), encoded by SAG0316_RS112245.
- ATP + H2O + L-methionine => S-Adenosyl-L-methionine + phosphate + Diphosphate in the cytosol. Methionine Adenosyltransferase (EC 2.5.1.6), encoded by SAG0316_RS115510.
- 5 Methyltetrahydropteroyltri L glutamate + S-Adenosyl-L-homocysteine + H+ <=> S-Adenosyl-L-methionine + Tetrahydropteroyltri L glutamate in the cytosol. Methyltransferase (EC 2.1.1.-), encoded by WP_000241563.1 or SAG0316_RS114055.
- 3 S-Adenosyl-L-methionine <=> 3 5-Methylthioadenosine + 4 H+ + Nicotianamine in the cytosol. S-adenosyl-L-methionine:S-adenosyl-L-methionine 3-amino-3-carboxypropyltransferase, encoded by SAG0316_RS121850.
- S-Adenosyl-L-methionine + L-homocysteine => S-Adenosyl-L-homocysteine + H+ + L-methionine in the cytosol. homocysteine S-methyltransferase (EC 2.1.1.10), encoded by 1154907.3.2047.peg.
- S-Adenosyl-L-homocysteine + H2O <=> Adenosine + L-homocysteine in the cytosol. Adenosylhomocysteinase (EC 3.3.1.1), encoded by WP_000128173.1 or SAG0316_RS117740 or WP_000158740.1.
- L-homocysteine + L-serine => L-cystathionine + H2O in the cytosol. Cystathionine Beta-Synthase (EC 4.2.1.22), encoded by 1154907.3.14_5.peg.
- L-cystathionine + H2O => L-homocysteine + Ammonium + Pyruvate in the cytosol. cystathionine b-lyase (EC 4.4.1.8), encoded by 1154907.3.1572_18.peg.
- L-homocysteine + S-Methyl-L-methionine => H+ + 2 L-methionine in the cytosol. Homocysteine Methyltransferase (EC 2.1.1.10), encoded by WP_000532340.1 or SAG0316_RS111985.
- 5-Methyltetrahydrofolate + L-homocysteine <=> H+ + L-methionine + 5,6,7,8-Tetrahydrofolate in the cytosol. 5-MethyltetrahydrofolateL-homocysteine S-methyltransferase (EC 2.1.1.13), no gene assigned.
- 5 Methyltetrahydropteroyltri L glutamate + L-homocysteine => L-methionine + Tetrahydropteroyltri L glutamate in the cytosol. 5 methyltetrahydropteroyltriglutamate homocysteine S methyltransferase (EC 2.1.1.14), encoded by 1154907.3.1618_18.peg.
- S-Adenosyl-L-homocysteine + H2O <=> Adenine + S-Ribosyl-L-homocysteine in the cytosol. S-adenosylhomocysteine nucleosidase reversible (EC 3.2.2.9), encoded by SAG0316_RS116310 and SAG0316_RS116310.
- S-Ribosyl-L-homocysteine => 4,5-dihydroxy-2,3-pentanedione + L-homocysteine in the cytosol. S-ribosylhomocysteine cleavage enzyme (EC 4.4.1.21), encoded by SAG0316_RS121710 or WP_000159885.1.
- 3-Mercaptolactate + NAD+ <=> H+ + 3-mercaptopyruvate + NADH in the cytosol. 3-Mercaptolactate:NAD+ Oxidoreductase (EC 1.1.1.27), encoded by QOR44_RS04470 [WP_000127487.1] or WP_000197060.1 or SAG0316_RS115060 or SAG0316_RS112845.
- hydrogen cyanide + 3-mercaptopyruvate => H+ + Pyruvate + thiocyanate in the cytosol. 3-Mercaptopyruvate Sulfurtransferase (EC 2.8.1.2), encoded by SAG0316_RS118695 or WP_000009961.1.
- Acetyl-CoA + L-serine => O-Acetyl-L-serine + CoA in the cytosol. Serine acetyltransferase (EC 2.3.1.30), encoded by 1154907.3.156_1.peg.
- L-serine => Ammonium + Pyruvate in the cytosol. L-Serine Ammonia-Lyase Ec:4.3.1.17, encoded by SAG0316_RS116640 and SAG0316_RS116635.

Subsystem: Methionine and cysteine metabolism